# Tetracycline biosynthesis - Streptomyces sp. CdTB01
KEGG pathway scx00253
Organism: Streptomyces sp. CdTB01 (Prokaryotes > Bacteria > Actinomycetota > Streptomyces)
Projected from a reference pathway through KEGG orthologs, so not all of it need apply to this organism.
Class: Metabolism > Metabolism of terpenoids and polyketides

Reactions
  Pretetramid => 6-Methylpretetramide. S-Adenosyl-L-methionine + Pretetramid <=> S-Adenosyl-L-homocysteine + 6-Methylpretetramide (R09189, EC 2.1.1.-). Catalysed by C-methyltransferase: AS200_18475.
  Malonyl-CoA + Malonamoyl-[acyl-carrier protein] => 18-Carbamoyl-3,5,7,9,11,13,15,17-octaoxooctadecanoyl-[acp]. Malonamoyl-[acyl-carrier protein] + 8 Malonyl-CoA <=> 18-Carbamoyl-3,5,7,9,11,13,15,17-octaoxooctadecanoyl-[acp] + 8 CO2 + 8 CoA (R11516, EC 2.3.1.260). Catalysed by minimal PKS ketosynthase (KS/KS alpha): AS200_01095; minimal PKS chain-length factor (CLF/KS beta): AS200_01090; minimal PKS acyl carrier protein: AS200_01425.
  18-Carbamoyl-3,5,7,9,11,13,15,17-octaoxooctadecanoyl-[acp] => C-9 Reduced nonaketamide. 18-Carbamoyl-3,5,7,9,11,13,15,17-octaoxooctadecanoyl-[acp] + NADPH + H+ <=> C-9 Reduced nonaketamide + NADP+ (R06642, EC 1.1.1.-). Catalysed by ketoreductase: AS200_01420.
